P2_C10 (Mvgnu/glyclact): Purine and Pyrimidine Biosynthesis
Organism: an organism or community that the file does not name
23 reactions and 31 genes.
The model file names no subsystems; reactions are grouped by the subsystem or pathway that their identifiers have in BiGG, VMH, KEGG or MetaCyc, so a group may be only a fragment of its pathway.

1. Adenylosuccinate synthase, EC 6.3.4.4
   L-Aspartate + GTP + IMP => N6-(1,2-Dicarboxyethyl)-AMP + GDP + 2 H+ + Phosphate  (cytosol)
   Genes: JGCNIGKH_02073

2. Adenylsuccinate lyase, EC 4.3.2.2
   N6-(1,2-Dicarboxyethyl)-AMP <=> AMP + Fumarate  (cytosol)
   Genes: JGCNIGKH_02382

3. Adenylosuccinate lyase, EC 4.3.2.2
   (S)-2-[5-Amino-1-(5-phospho-D-ribosyl)imidazole-4-carboxamido]succinate <=> 5-Amino-1-(5-Phospho-D-ribosyl)imidazole-4-carboxamide + Fumarate  (cytosol)
   Genes: JGCNIGKH_02382

4. Phosphoribosylaminoimidazolecarboxamide formyltransferase, EC 2.1.2.3
   10-Formyltetrahydrofolate + 5-Amino-1-(5-Phospho-D-ribosyl)imidazole-4-carboxamide <=> 5-Formamido-1-(5-phospho-D-ribosyl)imidazole-4-carboxamide + 5,6,7,8-Tetrahydrofolate  (cytosol)
   Genes: JGCNIGKH_03055

5. IMP cyclohydrolase, EC 2.1.2.3, 3.5.4.10
   H2O + IMP <=> 5-Formamido-1-(5-phospho-D-ribosyl)imidazole-4-carboxamide  (cytosol)
   Genes: JGCNIGKH_03055

6. Phosphoribosylglycinamide formyltransferase, EC 2.1.2.2
   10-Formyltetrahydrofolate + N1-(5-Phospho-D-ribosyl)glycinamide <=> N2-Formyl-N1-(5-phospho-D-ribosyl)glycinamide + H+ + 5,6,7,8-Tetrahydrofolate  (cytosol)
   Genes: JGCNIGKH_03054

7. Phosphoribosylformylglycinamidine synthase, EC 6.3.5.3
   ATP + N2-Formyl-N1-(5-phospho-D-ribosyl)glycinamide + L-Glutamine + H2O => ADP + 2-(Formamido)-N1-(5-phospho-D-ribosyl)acetamidine + L-Glutamate + 2 H+ + Phosphate  (cytosol)
   Genes: JGCNIGKH_03374 or (JGCNIGKH_03375 and JGCNIGKH_03700)

8. Phosphoribosylaminoimidazole synthase, EC 6.3.3.1
   ATP + 2-(Formamido)-N1-(5-phospho-D-ribosyl)acetamidine => ADP + 5-amino-1-(5-phospho-D-ribosyl)imidazole + H+ + Phosphate  (cytosol)
   Genes: JGCNIGKH_03333

9. Aspartate carbamoyltransferase, EC 2.1.3.2
   L-Aspartate + Carbamoyl phosphate => N-Carbamoyl-L-aspartate + H+ + Phosphate  (cytosol)
   Genes: JGCNIGKH_01481

10. Dihydroorotase, EC 3.5.2.3
   (S)-Dihydroorotate + H2O <=> N-Carbamoyl-L-aspartate + H+  (cytosol)
   Genes: JGCNIGKH_00535 or JGCNIGKH_00881 or JGCNIGKH_01482

11. CTP synthase (glutamine), EC 6.3.4.2
   ATP + L-Glutamine + H2O + UTP => ADP + CTP + L-Glutamate + 2 H+ + Phosphate  (cytosol)
   Genes: JGCNIGKH_01058

12. Dihydoorotic acid dehydrogenase (quinone8)
   (S)-Dihydroorotate + Ubiquinone-8 => Orotate + Ubiquinol-8  (cytosol)
   Genes: JGCNIGKH_01141

13. Orotate phosphoribosyltransferase, EC 2.4.2.10
   Orotidine 5'-phosphate + Diphosphate <=> Orotate + 5-Phospho-alpha-D-ribose 1-diphosphate  (cytosol)
   Genes: JGCNIGKH_02523

14. Glutamine phosphoribosyldiphosphate amidotransferase, EC 2.4.2.14
   L-Glutamine + H2O + 5-Phospho-alpha-D-ribose 1-diphosphate => L-Glutamate + Diphosphate + 5-Phospho-beta-D-ribosylamine  (cytosol)
   Genes: JGCNIGKH_03332

15. Phosphoribosylglycinamide synthase, EC 6.3.4.13
   ATP + Glycine + 5-Phospho-beta-D-ribosylamine <=> ADP + N1-(5-Phospho-D-ribosyl)glycinamide + H+ + Phosphate  (cytosol)
   Genes: JGCNIGKH_03345

16. GAR transformylase-T, EC 2.1.2.-
   ATP + Formate + N1-(5-Phospho-D-ribosyl)glycinamide => ADP + N2-Formyl-N1-(5-phospho-D-ribosyl)glycinamide + H+ + Phosphate  (cytosol)

17. Dihydoorotic acid dehydrogenase  irreversible, EC 1.3.99.11
   (S)-Dihydroorotate + O2 => Hydrogen peroxide + Orotate  (cytosol)
   Genes: JGCNIGKH_01141

18. IMP dehydrogenase, EC 1.1.1.205
   H2O + IMP + NAD+ => H+ + NADH + Xanthosine 5'-phosphate  (cytosol)
   Genes: JGCNIGKH_00396 or JGCNIGKH_00529 or JGCNIGKH_03020 or (JGCNIGKH_01987 and JGCNIGKH_03006 and JGCNIGKH_03020)

19. GMP synthase, EC 6.3.5.2
   ATP + L-Glutamine + H2O + Xanthosine 5'-phosphate => AMP + L-Glutamate + GMP + 2 H+ + Diphosphate  (cytosol)
   Genes: JGCNIGKH_00339 or JGCNIGKH_03025

20. Guanylate kinase  GMPdATP, EC 2.7.4.8
   DATP + GMP <=> DADP + GDP  (cytosol)

21. Orotidine-5'-phosphate decarboxylase, EC 4.1.1.23
   H+ + Orotidine 5'-phosphate => CO2 + UMP  (cytosol)
   Genes: JGCNIGKH_01486

22. Phosphoribosylaminoimidazolesuccinocarboxamide synthase, EC 6.3.2.6
   5-amino-1-(5-phospho-D-ribosyl)imidazole-4-carboxylate + L-Aspartate + ATP => (S)-2-[5-Amino-1-(5-phospho-D-ribosyl)imidazole-4-carboxamido]succinate + ADP + H+ + Phosphate  (cytosol)
   Genes: JGCNIGKH_03357

23. YUMP synthetase
   Alpha-D-Ribose 5-phosphate + Uracil <=> H2O + Pseudouridine 5 phosphate  (cytosol)
   Genes: JGCNIGKH_00901 or JGCNIGKH_01843 or JGCNIGKH_02907 or (JGCNIGKH_01064 and JGCNIGKH_01133)